One subsystem of SRR9274951.asm1 (Gibbons-Lab/2021_microbiome_course_data), a genome-scale metabolic model of an organism or community that the file does not name: 13 reactions and 14 genes.
The model file names no subsystems; reactions are grouped by the subsystem or pathway that their identifiers have in BiGG, VMH, KEGG or MetaCyc, so a group may be only a fragment of its pathway.

- Flavin adenine dinucleotide reduced + Fumarate -> Flavin adenine dinucleotide oxidized + Succinate in the cytosol. FRD (EC 1.3.5.1), encoded by k141_24_75 or (k141_24_75 and k141_24_76).
- ATP + Coenzyme A + Succinate <-> ADP + Phosphate + Succinyl-CoA in the cytosol. Succinyl-CoA synthetase (ADP-forming) (EC 6.2.1.5), encoded by k141_26_158 and k141_26_159.
- Fumarate + Menaquinol 8 -> Menaquinone 8 + Succinate in the cytosol. Fumarate reductase, encoded by k141_24_75 or (k141_24_75 and k141_24_76).
- 2-Demethylmenaquinol 8 + Fumarate -> 2-Demethylmenaquinone 8 + Succinate in the cytosol. Fumarate reductase (EC 1.3.99.1), encoded by k141_24_75 or (k141_24_75 and k141_24_76).
- L-Malate + Nicotinamide adenine dinucleotide <-> H+ + Nicotinamide adenine dinucleotide - reduced + Oxaloacetate in the cytosol. Malate dehydrogenase (EC 1.1.1.299, 1.1.1.37), encoded by k141_17_186.
- Acetyl-CoA + H2O + Oxaloacetate -> Citrate + Coenzyme A + H+ in the cytosol. Citrate synthase (EC 2.3.3.1, 2.3.3.16, 2.3.3.3), encoded by k141_24_207.
- Citrate <-> Isocitrate in the cytosol. Aconitate hydratase (EC 4.2.1.3), encoded by k141_16_182 or k141_17_121 or (k141_16_181 and k141_16_182).
- Cis-Aconitate + H2O <-> Isocitrate in the cytosol. Aconitase (half-reaction B, Isocitrate hydro-lyase) (EC 4.2.1.3), encoded by k141_16_182 or k141_17_121.
- Isocitrate + Nicotinamide adenine dinucleotide phosphate <-> 2-Oxoglutarate + CO2 + Nicotinamide adenine dinucleotide phosphate - reduced in the cytosol. Isocitrate dehydrogenase (NADP) (EC 1.1.1.42), encoded by k141_12_21 or k141_26_126.
- 2-Oxoglutarate + Coenzyme A + Nicotinamide adenine dinucleotide -> CO2 + Nicotinamide adenine dinucleotide - reduced + Succinyl-CoA in the cytosol. 2-Oxogluterate dehydrogenase (EC 1.2.1.52, 1.2.4.2, 1.8.1.4, 2.3.1.61), encoded by k141_19_172.
- 2-Oxoglutarate + H+ -> CO2 + Succinic semialdehyde in the cytosol. 2 oxoglutarate decarboxylase (EC 4.1.1.71), encoded by k141_4_7.
- Citrate <-> Cis-Aconitate + H2O in the cytosol. Aconitase (half-reaction A, Citrate hydro-lyase) (EC 4.2.1.3), encoded by k141_16_182 or k141_17_121.
- Flavin adenine dinucleotide reduced + Fumarate -> Flavin adenine dinucleotide oxidized + Succinate in the cytosol. Succinate dehydrogenase (EC 1.3.5.1), encoded by k141_12_26 or k141_24_75 or (k141_24_75 and k141_24_76).

Genes: k141_16_182, k141_17_121, k141_16_181, k141_19_172, k141_24_207, k141_24_75, k141_24_76, k141_12_21, k141_26_126, k141_17_186, k141_4_7, k141_12_26, k141_26_158, k141_26_159

Subsystem: Citric Acid Cycle